Arginine and proline metabolism in Staphylococcus epidermidis NIHLM088
Subsystem of AGORA2 Staphylococcus epidermidis NIHLM088, a genome-scale metabolic model of Staphylococcus epidermidis NIHLM088, version 2.01. It holds 35 reactions and 48 genes.

reaction | equation | compartment | EC | gene rule | PMID
1-Pyrroline-4-hydroxy-2-carboxylate aminohydrolase (decyclizing) | 1-Pyrroline-4-hydroxy-2-carboxylate + Water + proton <=> 2,5-Dioxopentanoate + Ammonium | cytosol | 3.5.4.22 | HMPREF9994_RS00240 | -
5-deoxyadenosine nuclosidase | 5-Deoxyadenosine + Water => 5-deoxyribose + Adenine | cytosol | - | - | -
acetylornithine transaminase | N(2)-acetyl-L-ornithine + 2-Oxoglutarate <=> 2-acetamido-5-oxopentanoate + L-glutamate | cytosol | 2.6.1.11 | 979200.3.849_7.peg | -
ornithine transacetylase | N(2)-acetyl-L-ornithine + L-glutamate <=> N-acetyl-L-glutamate(2-) + Ornithine | cytosol | 2.3.1.35 | 979200.3.1153_17.peg or 979200.3.1334_17.peg or 979200.3.1763_17.peg | -
acetylglutamate kinase | N-acetyl-L-glutamate(2-) + ATP => N-acetyl-L-gamma-glutamyl phosphate(3-) + ADP | cytosol | 2.7.2.8 | 979200.3.848_19_1.peg | -
L-Arginine:glycine amidinotransferase | 4-Aminobutanoate + L-arginine <=> 4-Guanidinobutanoate + Ornithine | cytosol | - | WP_002494781.1 or HMPREF9994_RS00275 | -
ornithine transaminase | 2-Oxoglutarate + Ornithine => L-Glutamate 5-semialdehyde + L-glutamate | cytosol | 2.6.1.13 | WP_002467857.1 | -
Adenosylmethionine Decarboxylase | S-Adenosyl-L-methionine + proton => S-Adenosylmethioninamine + Carbon dioxide | cytosol | 4.1.1.50 | - | -
allophanate hydrolase | Allophanate + Water + 3 proton => 2 Carbon dioxide + 2 Ammonium | cytosol | 3.5.1.54 | (EQW00_RS10175 [WP_001830359.1] or pxpB [WP_001831296.1] or EQW00_RS10180 [WP_001830356.1]) or ((HMPREF9994_RS10720 or HMPREF9994_RS06880) and HMPREF9994_RS10715) | -
amidase | 4-Guanidinobutanamide + Water => 4-Guanidinobutanoate + Ammonium | cytosol | 3.5.1.4 | HMPREF9994_RS03605 | -
amidase | Water + 2-Phenylacetamide => Ammonium + phenylacetate | cytosol | 3.5.1.4 | HMPREF9994_RS03605 | -
amidase | Acetamide + Water => Acetate + Ammonium | cytosol | 3.5.1.4 | HMPREF9994_RS03605 | -
amidase | Acrylamide + Water => acrylate + Ammonium | cytosol | 3.5.1.4 | HMPREF9994_RS03605 | -
Arginine deiminase | L-arginine + Water => L-citrulline + Ammonium | cytosol | 3.5.3.6 | (arcA [WP_002437936.1] or HMPREF9994_RS03215) or (arcA [WP_002437936.1] or HMPREF9994_RS03215) | -
arginine decarboxylase | L-arginine + proton => agmatinium(2+) + Carbon dioxide | cytosol | 4.1.1.19 | HMPREF9994_RS00635 | -
ATP:agmatine N4-phosphotransferase | agmatinium(2+) + ATP <=> ADP + 2 proton + N4-Phosphoagmatine | cytosol | - | HMPREF9994_RS01225 | -
Carbamate kinase | ATP + Carbon dioxide + Ammonium <=> ADP + Carbamoyl phosphate + 2 proton | cytosol | 2.7.2.2 | HMPREF9994_RS05035 | -
N-acetylornithine carbamoyltransferase | N(2)-acetyl-L-ornithine + Carbamoyl phosphate => N-Acetyl-L-citrulline + hydrogenphosphate | cytosol | 2.1.3.9 | HMPREF9994_RS11100 or tkt [WP_001831061.1] | -
Creatinine iminohydrolase | creatinine + Water + proton <=> N-Methylhydantoin + Ammonium | cytosol | - | HMPREF9994_RS00230 | -
L-Erythro-4-Hydroxyglutamate:2-Oxoglutarate Aminotransferase | 2-Oxoglutarate + erythro-4-hydroxy-L-glutamate(1-) => 4-hydroxy-2-oxoglutarate(2-) + L-glutamate | cytosol | 2.6.1.1 | HMPREF9994_RS03740 | -
gamma-glutamyl-gamma aminobutyric acid dehydrogenase | gamma-glutamyl-gamma-butyraldehyde + Water + Nicotinamide adenine dinucleotide phosphate <=> gamma-glutamyl-gamma aminobutyric acid + 2 proton + Nicotinamide adenine dinucleotide phosphate - reduced | cytosol | 1.2.1.- | HMPREF9994_RS07830 or WP_002439689.1 | -
Gamma-glutamyl-gamma aminobutyric acid dehydrogenase, NAD | gamma-glutamyl-gamma-butyraldehyde + Water + Nicotinamide adenine dinucleotide <=> gamma-glutamyl-gamma aminobutyric acid + 2 proton + Nicotinamide adenine dinucleotide - reduced | cytosol | 1.2.1.- | WP_002439689.1 or HMPREF9994_RS07830 | -
methylthioadenosine nucleosidase | 5-Methylthioadenosine + Water => 5-Methylthio-D-ribose + Adenine | cytosol | 3.2.2.16 | HMPREF9994_RS06905 and HMPREF9994_RS06905 | -
Nitric Oxide Synthase (Intermediate Forming) | L-arginine + proton + Nicotinamide adenine dinucleotide phosphate - reduced + O2 => Water + Nicotinamide adenine dinucleotide phosphate + N-(omega)-Hydroxyarginine | cytosol | 1.14.13.39 | HMPREF9994_RS03865 | -
N-(omega)-Hydroxyarginine,NADPH:oxygen oxidoreductase (nitric-oxide-forming) | Nicotinamide adenine dinucleotide phosphate - reduced + 2 N-(omega)-Hydroxyarginine + 2 O2 => 2 L-citrulline + 2 Water + proton + Nicotinamide adenine dinucleotide phosphate + 2 Nitric oxide | cytosol | 1.14.13.165 | HMPREF9994_RS03865 | -
L-ProlineNADP+ 5-oxidoreductase | Nicotinamide adenine dinucleotide phosphate + L-proline <=> 1-Pyrroline-5-carboxylate + 2 proton + Nicotinamide adenine dinucleotide phosphate - reduced | cytosol | 1.5.1.2 | proC [WP_001831307.1] or HMPREF9994_RS07330 | -
L-ProlineNAD+ 5-Oxidoreductase | Nicotinamide adenine dinucleotide + L-proline => 1-Pyrroline-5-carboxylate + 2 proton + Nicotinamide adenine dinucleotide - reduced | cytosol | 1.5.1.2, 1.5.99.8 | HMPREF9994_RS07330 or proC [WP_001831307.1] | -
Proline Dehydrogenase | Flavin adenine dinucleotide oxidized + L-proline => 1-Pyrroline-5-carboxylate + Flavin adenine dinucleotide reduced + proton | cytosol | 1.5.-.-, 1.5.99.8 | HMPREF9994_RS00220 | -
Proline dehydrogenase (trans-4-Hydroxy-L-proline) | trans-4-hydroxy-L-proline + Flavin adenine dinucleotide oxidized <=> L-1-Pyrroline-3-hydroxy-5-carboxylate + Flavin adenine dinucleotide reduced + proton | cytosol | 1.5.99.8 | HMPREF9994_RS00220 or HMPREF9994_RS07895 | -
Spermidine:putrescine 4-aminobutyltransferase | Putrescine + Spermidine <=> trimethylenediaminium + Homospermidine | cytosol | - | WP_001831348.1 or EQW00_RS11640 [WP_001829386.1] or HMPREF9994_RS04440 | -
Putrescine:putrescine 4-aminobutyltransferase (ammonia-forming) | 2 Putrescine <=> Homospermidine + Ammonium | cytosol | - | EQW00_RS11640 [WP_001829386.1] or WP_001831348.1 or HMPREF9994_RS04440 | -
Succinylarginine dihydrolase | 2 Water + 2 proton + N2-Succinyl-L-arginine => Carbon dioxide + 2 Ammonium + N2-Succinyl-L-ornithine | cytosol | 2.6.1.69 | arcA [WP_002437936.1] or HMPREF9994_RS03215 | -
Spermidine acetyltransferase | Acetyl-CoA + Spermidine => N(1)-acetylspermidinium(2+) + Coenzyme A + proton | cytosol | 2.3.1.57 | WP_001832188.1 or HMPREF9994_RS00640 | -
Spermidine acetyltransferase (N8) | Acetyl-CoA + Spermidine => Coenzyme A + proton + N(8)-acetylspermidinium(2+) | cytosol | 2.3.1.57, 2.6.1.29 | WP_001832188.1 or HMPREF9994_RS00640 | -
urease | Water + 2 proton + Urea => Carbon dioxide + 2 Ammonium | cytosol | 3.5.1.5 | (HMPREF9994_RS02580 and HMPREF9994_RS02585 and HMPREF9994_RS02575) or ((HMPREF9994_RS02570 or ureE [WP_001832382.1]) and (WP_002456972.1 or HMPREF9994_RS02565) and (HMPREF9994_RS02560 or ureG [WP_001832410.1]) and HMPREF9994_RS02555) | -